Galactose metabolism in Escherichia fergusonii B253
Subsystem of AGORA2 Escherichia fergusonii B253, a genome-scale metabolic model of Escherichia fergusonii B253, version 2.01. It holds 9 reactions and 12 genes.

reaction | equation | compartment | EC | gene rule | PMID
GALCTND: galactonate dehydratase | D-Galactonate → 2-Dehydro-3-deoxy-D-galactonate + H2O | cytosol | 4.2.1.6 | ERIG_RS02925 | -
DDGALK: 2-dehydro-3-deoxygalactonokinase | 2-Dehydro-3-deoxy-D-galactonate + ATP → 2-Dehydro-3-deoxy-D-galactonate 6-phosphate + ADP + H+ | cytosol | 2.7.1.58 | ERIG_RS02915 or ERIG_RS00650 | -
DDPGALA: 2-dehydro-3-deoxy-6-phosphogalactonate aldolase | 2-Dehydro-3-deoxy-D-galactonate 6-phosphate ⇌ Glyceraldehyde 3-phosphate + Pyruvate | cytosol | 4.1.2.21 | ERIG_RS00655 or ERIG_RS02920 | -
GALU: UTP-Glucose-1-Phosphate Uridylyltransferase | D-Glucose 1-phosphate + H+ + UTP ⇌ Diphosphate + UDPglucose | cytosol | 2.7.7.9 | ERIG_RS16430 or ERIG_RS14525 | -
UDPG4E: UDPglucose 4-Epimerase | UDPglucose ⇌ UDP-D-galactose(2-) | cytosol | 5.1.3.2 | ERIG_RS17785 | -
GALT: Galactose-1-Phosphate Uridylyltransferase | D-galactopyranose 1-phosphate + H+ + UTP ⇌ Diphosphate + UDP-D-galactose(2-) | cytosol | 2.7.7.10, 2.7.7.64 | ERIG_RS17790 | -
GLTPD: Galactitol-1-phosphate dehydrogenase | Galactitol 1-phosphate + NAD+ ⇌ H+ + NADH + D-Tagatose 6-phosphate | cytosol | 1.1.1.251 | ERIG_RS06915 | -
LACZ: b-galactosidase | H2O + Lactose → D-Galactose + D-glucose | cytosol | 3.2.1.23 | ERIG_RS19245 | -
GALK: Galactokinase | ATP + D-Galactose → ADP + D-galactopyranose 1-phosphate + H+ | cytosol | 2.7.1.6 | ERIG_RS17795 | -

Genes: ERIG_RS02915, ERIG_RS00650, ERIG_RS00655, ERIG_RS02920, ERIG_RS02925, ERIG_RS17795, ERIG_RS17790, ERIG_RS16430, ERIG_RS14525, ERIG_RS06915, ERIG_RS19245, ERIG_RS17785